A KEGG organism pathway
Organism: Cronobacter malonaticus CMCC45402 (Prokaryotes > Bacteria > Enterobacteria > Cronobacter)
Derived from the reference map by orthology, which does not show that the pathway is active here.

Interactions and regulation (reference wiring, genes placed by orthology):
* P262_02259 [cheA] activates P262_02270 [cheY], P262_02269 [cheB] and P262_03379 [cheV] by phosphorylation.
* P262_02269 [cheB] activates and inhibits P262_00725 [mcp] group (P262_00725 [mcp], P262_01217 [mcp], P262_00215 [mcp], P262_01991 [mcp], P262_03409 [mcp], P262_p1144 [mcp], P262_02479 [mcp], P262_04196 [mcp], P262_04990 [tsr], P262_00742 [tsr], P262_02889 [tsr], P262_00788 [tsr], P262_00907 [tar], P262_02267 [tar], P262_05165 [tar], P262_p1070 [tar], P262_02989 [tar], P262_02715 [trg], P262_03022 [trg], P262_03389 [trg]) and P262_05166 [aer] by demethylation.
* P262_05166 [aer] activates the complex of P262_02260 [cheW] + P262_02259 [cheA].
* P262_00725 [mcp] group activates the complex of P262_02260 [cheW] + P262_02259 [cheA].
* P262_02270 [cheY] acts indirectly on the complex of P262_02161 [fliN] + P262_02162 [fliM] + P262_02169 [fliG].
* The complex of P262_02161 [fliN] + P262_02162 [fliM] + P262_02169 [fliG] acts indirectly on the complex of P262_02256 [motA] + P262_02258 [motB].
* P262_02268 [cheR] activates and inhibits P262_00725 [mcp] group and P262_05166 [aer] by methylation.
* P262_02272 [cheZ] inhibits P262_02270 [cheY] by dephosphorylation.
* P262_02161 [fliN] inhibits P262_02270 [cheY] by dephosphorylation.
* Maltose activates P262_00575 [malE].
* P262_00575 [malE] activates P262_00907 [tar] group (P262_00907 [tar], P262_02267 [tar], P262_05165 [tar], P262_p1070 [tar], P262_02989 [tar]).
* P262_00907 [tar] group activates the complex of P262_02260 [cheW] + P262_02259 [cheA].
* D-Ribose activates P262_05751 [rbsB].
* P262_05751 [rbsB] activates P262_02715 [trg]/P262_03022 [trg]/P262_03389 [trg].
* P262_02715 [trg]/P262_03022 [trg]/P262_03389 [trg] activates the complex of P262_02260 [cheW] + P262_02259 [cheA].
* D-Galactose activates P262_01943 [mglB].
* P262_01943 [mglB] activates P262_02715 [trg]/P262_03022 [trg]/P262_03389 [trg].
* Dipeptide activates P262_00243 [dppA]/P262_04455 [dppA]/P262_03010 [dppA].
* Serine activates P262_04990 [tsr] group (P262_04990 [tsr], P262_00742 [tsr], P262_02889 [tsr], P262_00788 [tsr]).
* P262_04990 [tsr] group activates the complex of P262_02260 [cheW] + P262_02259 [cheA].
* L-Aspartate activates P262_00907 [tar] group.

Genes:
* P262_00725: hypothetical protein [K03406]
* P262_01217: methyl-accepting chemotaxis citrate transducer [K03406]
* P262_00215: hypothetical protein [K03406]
* P262_01991: hypothetical protein [K03406]
* P262_03409: methyl-accepting chemotaxis sensory transducer [K03406]
* P262_p1144: hypothetical protein [K03406]
* P262_02479: hypothetical protein [K03406]
* P262_04196: hypothetical protein [K03406]
* P262_04990: hypothetical protein [K05874]
* P262_00742: hypothetical protein [K05874]
* P262_02889: hypothetical protein [K05874]
* P262_00788: hypothetical protein [K05874]
* P262_00907: hypothetical protein [K05875]
* P262_02267: hypothetical protein [K05875]
* P262_05165: hypothetical protein [K05875]
* P262_p1070: hypothetical protein [K05875]
* P262_02989: methyl-accepting chemotaxis sensory transducer [K05875]
* P262_02715: hypothetical protein [K05876]
* P262_03022: hypothetical protein [K05876]
* P262_03389: hypothetical protein [K05876]
* P262_05166: hypothetical protein [K03776]
* P262_00575: maltose ABC transporter periplasmic protein [K10108]
* P262_05751: D-ribose transporter subunit RbsB [K10439]
* P262_01943: hypothetical protein [K10540]
* P262_00243: hypothetical protein [K12368]
* P262_04455: extracellular solute-binding protein [K12368]
* P262_03010: extracellular solute-binding protein [K12368]
* P262_02259: chemotaxis protein CheA [K03407; EC 2.7.13.3]
* P262_02260: cheW protein [K03408]
* P262_02270: chemotaxis regulatory protein CheY [K03413]
* P262_02272: chemotaxis regulator CheZ [K03414]
* P262_02269: chemotaxis-specific methylesterase [K03412; EC 3.1.1.61, 3.5.1.44]
* P262_03379: hypothetical protein [K03415]
* P262_02268: chemotaxis methyltransferase CheR [K00575; EC 2.1.1.80]
* P262_02169: flagellar motor switch protein G [K02410]
* P262_02162: flagellar motor switch protein FliM [K02416]
* P262_02161: flagellar motor switch protein FliN [K02417]
* P262_02256: flagellar motor protein MotA [K02556]
* P262_02258: flagellar motor protein MotB [K02557]

This pathway is Bacterial chemotaxis - Cronobacter malonaticus CMCC45402.
KEGG pathway csi02030
Class: Cellular Processes > Cell motility

Chemotaxis is the process by which cells sense chemical gradients in their environment and then move towards more favorable conditions. In chemotaxis, events at the receptors control autophosphorylation of the CheA histidine kinase, and the phosphohistidine is the substrate for the response regulator CheY, which catalyzes the transfer of the phosphoryl group to a conserved aspartate. The resulting CheY-P can interact with the switch mechanism in the motor. This interaction causes a change in behavior, such as in direction or speed of rotation of flagella.
